Cardiolipin Biosynthesis CL(18:0/18:2(9Z,12Z)/20:0/22:0) (SMP0099228, PW100251)

Organism: Drosophila melanogaster
Category: Metabolite Pathway / Metabolic

Description
Cardiolipin (CL) is an important component of the inner mitochondrial membrane where it constitutes about 20% of the total lipid composition. It is essential for the optimal function of numerous enzymes that are involved in mitochondrial energy metabolism (Wikipedia). Cardiolipin biosynthesis occurs mainly in the mitochondria, but there also exists an alternative synthesis route for CDP-diacylglycerol that takes place in the endoplasmic reticulum. This second route may supplement this pathway. All membrane-localized enzymes are coloured dark green in the image. First, dihydroxyacetone phosphate (or glycerone phosphate) from glycolysis is used by the cytosolic enzyme glycerol-3-phosphate dehydrogenase [NAD(+)] to synthesize sn-glycerol 3-phosphate. Second, the mitochondrial outer membrane enzyme glycerol-3-phosphate acyltransferase esterifies an acyl-group to the sn-1 position of sn-glycerol 3-phosphate to form 1-acyl-sn-glycerol 3-phosphate (lysophosphatidic acid or LPA). Third, the enzyme 1-acyl-sn-glycerol-3-phosphate acyltransferase converts LPA into phosphatidic acid (PA or 1,2-diacyl-sn-glycerol 3-phosphate) by esterifying an acyl-group to the sn-2 position of the glycerol backbone. PA is then transferred to the inner mitochondrial membrane to continue cardiolipin synthesis. Fourth, magnesium-dependent phosphatidate cytidylyltransferase catalyzes the conversion of PA into CDP-diacylglycerol. Fifth, CDP-diacylglycerol--glycerol-3-phosphate 3-phosphatidyltransferase synthesizes phosphatidylglycerophosphate (PGP). Sixth, phosphatidylglycerophosphatase and protein-tyrosine phosphatase dephosphorylates PGP to form phosphatidylglycerol (PG). Last, cardiolipin synthase catalyzes the synthesis of cardiolipin by transferring a phosphatidyl group from a second CDP-diacylglycerol to PG. It requires a divalent metal cation cofactor.

Reactions
1. NADH + Dihydroxyacetone phosphate + Hydrogen Ion => NAD + Glycerol 3-phosphate; enzyme: Glycerol-3-phosphate dehydrogenase [NAD(+)], cytoplasmic (Gpdh)
2. Stearoyl-CoA + Glycerol 3-phosphate => Coenzyme A + LPA(18:0/0:0); enzyme: BcDNA.GH07066 (mino)
3. Linoleoyl-CoA + LPA(18:0/0:0) => Coenzyme A + PA(18:0/18:2(9Z,12Z)); enzyme: 1-acyl-sn-glycerol-3-phosphate acyltransferase (Agpat1)
4. Transport: PA(18:0/18:2(9Z,12Z)) [Mitochondrial Outer Membrane] => PA(18:0/18:2(9Z,12Z)) [Mitochondrial Inner Membrane]
5. Cytidine triphosphate + PA(18:0/18:2(9Z,12Z)) => CDP-DG(18:0/18:2(9Z,12Z)) + Pyrophosphate; enzyme: Phosphatidate cytidylyltransferase (CdsA-RA); EC 2.7.7.41
6. CDP-DG(18:0/18:2(9Z,12Z)) + Glycerol 3-phosphate => Cytidine monophosphate + PGP(18:0/18:2(9Z,12Z)); enzyme: CDP-diacylglycerol--glycerol-3-phosphate 3-phosphatidyltransferase (PL D); EC 2.7.8.5
7. Water + PGP(18:0/18:2(9Z,12Z)) => PG(18:0/18:2(9Z,12Z)) + Phosphate; enzyme: Phosphatidylglycerophosphatase and protein-tyrosine phosphatase 1 (PTPMT1)
8. PG(18:0/18:2(9Z,12Z)) + CDP-DG(20:0/22:0) => Cytidine monophosphate + CL(18:0/18:2(9Z,12Z)/20:0/22:0); enzyme: Probable cardiolipin synthase (CMP-forming) (CLS)

Linked pathways
Glycolysis via Dihydroxyacetone phosphate

Proteins
Phosphatidate cytidylyltransferase (CdsA-RA, B6IDT4); BcDNA.GH07066 (mino, Q9Y137); 1-acyl-sn-glycerol-3-phosphate acyltransferase (Agpat1, Q9VYJ4); Glycerol-3-phosphate dehydrogenase [NAD(+)], cytoplasmic (Gpdh, Q9VML0); CDP-diacylglycerol--glycerol-3-phosphate 3-phosphatidyltransferase (PL D, Q9VE36); Phosphatidylglycerophosphatase and protein-tyrosine phosphatase 1 (PTPMT1, Q9VCI6); Probable cardiolipin synthase (CMP-forming) (CLS, Q9VBN4)

Metabolites
CDP-DG(18:0/18:2(9Z,12Z)); CDP-DG(20:0/22:0); CL(18:0/18:2(9Z,12Z)/20:0/22:0); Coenzyme A; Cytidine monophosphate; Cytidine triphosphate; Dihydroxyacetone phosphate; Glycerol 3-phosphate; Hydrogen Ion; LPA(18:0/0:0); Linoleoyl-CoA; NAD; NADH; PA(18:0/18:2(9Z,12Z)); PG(18:0/18:2(9Z,12Z)); PGP(18:0/18:2(9Z,12Z)); Phosphate; Pyrophosphate; Stearoyl-CoA; Water

References
PMID 21676256, PMID 22409430, PMID 21985965, PMID 10731132, PMID 12537568, PMID 12537572